One subsystem of Gut microbiome atlas model msp_0168, a genome-scale metabolic model of Firmicutes bacterium CAG:194 (metagenomic species pangenome msp_0168): 7 reactions.
The model file names no subsystems; reactions are grouped by the subsystem or pathway that their identifiers have in BiGG, VMH, KEGG or MetaCyc, so a group may be only a fragment of its pathway.

- H2O + Formylanthranilate <-> Formate + H+ + Anthranilate in the cytosol. N-Formylanthranilate amidohydrolase (EC 3.5.1.9), no gene assigned.
- H2O + N-Formylkynurenine <-> Formate + H+ + L-Kynurenine in the cytosol. N-Formyl-L-kynurenine amidohydrolase (EC 3.5.1.9), no gene assigned.
- H2O + 5-Hydroxy-N-formylkynurenine <-> Formate + H+ + 5-Hydroxykynurenine in the cytosol. Aryl-formylamine amidohydrolase (EC 3.5.1.9), no gene assigned.
- H2O + NAD + Indoleacetaldehyde -> NADH + 2 H+ + Indoleacetate in the cytosol. Indole-3-acetaldehyde:NAD+ oxidoreductase (EC 1.2.1.3), no gene assigned.
- H2O + Indole-3-acetamide -> NH3 + Indoleacetate in the cytosol. Indole-3-acetamide amidohydrolase (EC 3.5.1.4), no gene assigned.
- H2O + NAD + 5-Hydroxyindoleacetaldehyde -> NADH + 2 H+ + 5-Hydroxyindoleacetate in the cytosol. 5-Hydroxyindoleacetaldehyde:NAD+ oxidoreductase (EC 1.2.1.3), no gene assigned.
- 4 O2 + 2 3-Hydroxyanthranilate -> 2 H2O2 + 2 O2- + Cinnavalininate in the cytosol. Hydorogen-peroxide:hydrogen-peroxide oxidoreductase (EC 1.11.1.6), no gene assigned.

Subsystem: Tryptophan metabolism